Lactobacillus plantarum strain TMW 1.1623 (Tjmoutinho/Lactobacillus), a genome-scale metabolic model of Lactiplantibacillus plantarum: subsystems with one or two reactions
The model file names no subsystems; reactions are grouped by the subsystem or pathway that their identifiers have in BiGG, VMH, KEGG or MetaCyc, so a group may be only a fragment of its pathway.

1. Isochorismate pyruvate-hydrolase, EC 3.3.2.1
   H2O + Isochorismate -> Pyruvate + 2,3-Dihydroxy-2,3-dihydrobenzoate  (cytosol)
   Genes: 1590_._472_._peg_._1378
Subsystem: Biosynthesis of siderophore group nonribosomal peptides

1. trans-2-Methyl-5-isopropylhexa-2,5-dienal dehydrogenase, EC 1.2.1.-
   H2O + NAD + trans-2-Methyl-5-isopropylhexa-2,5-dienal <-> NADH + 2 H+ + trans-2-Methyl-5-isopropylhexa-2,5-dienoic acid  (cytosol)
   Genes: 1590_._472_._peg_._2180
2. cis-2-Methyl-5-isopropylhexa-2,5-dienal dehydrogenase, EC 1.2.1.-
   H2O + NAD + cis-2-Methyl-5-isopropylhexa-2,5-dienal <-> NADH + 2 H+ + cis-2-Methyl-5-isopropylhexa-2,5-dienoic acid  (cytosol)
   Genes: 1590_._472_._peg_._2180
Subsystem: Limonene and pinene degradation

1. S-ribosylhomocysteine lyase, EC 4.4.1.21
   S-Ribosylhomocysteine -> Homocysteine + 4-5-dihydroxy-2-3-pentanedione  (cytosol)
   Genes: 1590_._472_._peg_._610
Subsystem: S-adenosyl-L-methionine cycle I

1. Guanosine aminohydrolase, EC 3.5.4.15
   H2O + H+ + Guanosine <-> NH3 + Xanthosine  (cytosol)
   Genes: 1590_._472_._peg_._2165
Subsystem: superpathway of purines degradation in plants

1. Spermidine:putrescine 4-aminobutyltransferase (propane-1,3-diamine-forming), EC 2.5.1.44, 2.5.1.45
   Putrescine + Spermidine <-> 1,3-Propanediamine + Homospermidine  (cytosol)
   Genes: 1590_._472_._peg_._2223
Subsystem: homospermidine biosynthesis

1. diphosphate phosphohydrolase, EC 3.6.1.1
   H2O + PPi -> 2 Phosphate + H+  (cytosol)
   Genes: 1590_._472_._peg_._1546
Subsystem: (aminomethyl)phosphonate degradation

1. Putrescine:putrescine 4-aminobutyltransferase (ammonia-forming), EC 2.5.1.44
   2 Putrescine <-> NH3 + Homospermidine  (cytosol)
   Genes: 1590_._472_._peg_._2223
Subsystem: Tropane, piperidine and pyridine alkaloid biosynthesis

1. 2-deoxy-D-gluconate 3-dehydrogenase, EC 1.1.1.125
   NAD + 2-Deoxy-D-gluconate <-> NADH + H+ + 3-Dehydro-2-deoxy-D-gluconate  (cytosol)
   Genes: 1590_._472_._peg_._2973
Subsystem: 2-deoxy-D-glucose 6-phosphate degradation

1. 1D-myo-Inositol 1-phosphate phosphohydrolase, EC 3.1.3.25
   H2O + Inositol 1-phosphate -> Phosphate + L-Inositol  (cytosol)
   Genes: 1590_._472_._peg_._1813
2. 1D-myo-Inositol 4-phosphate phosphohydrolase, EC 3.1.3.25
   H2O + Inositol 4-phosphate -> Phosphate + L-Inositol  (cytosol)
   Genes: 1590_._472_._peg_._1813
Subsystem: Inositol phosphate metabolism

1. N-(D-1-carboxyethyl)-beta-alanine:NAD+ oxidoreductase (beta-alanine-forming), EC 1.5.1.26
   H2O + NAD + beta-Alanopine <-> NADH + Pyruvate + H+ + beta-Alanine  (cytosol)
   Genes: 1590_._472_._peg_._1572
Subsystem: pyruvate fermentation to opines

1. L-Citrulline N5-carbamoyldihydrolase, EC 3.5.1.20
   H2O + 2 H+ + Citrulline <-> CO2 + NH3 + Ornithine  (cytosol)
   Genes: 1590_._472_._peg_._2181 or 1590_._472_._peg_._2854 or 1590_._472_._peg_._3006 or 1590_._472_._peg_._55
Subsystem: L-proline biosynthesis II (from arginine)

1. UDP-N-acetyl-D-mannosamine:N-acetyl-beta-D-glucosaminyldiphosphoundecaprenol beta-1,4-N-acetylmannosaminyltransferase, EC 2.4.1.187
   UDP-N-acetyl-D-mannosamine + Undecaprenyl diphospho N-acetyl-glucosamine <-> UDP + N-Acetyl-beta-D-mannosaminyl-1,4-N-acetyl-D- glucosaminyldiphosphoundecaprenol  (cytosol)
   Genes: 1590_._472_._peg_._474
Subsystem: poly(ribitol phosphate) wall teichoic acid biosynthesis I (B. subtilis)

1. sucrose:sucrose 1'-beta-D-fructosyltransferase, EC 2.4.1.99
   2 Sucrose <-> D-Glucose + 1F-beta-D-Fructosylsucrose  (cytosol)
   Genes: 1590_._472_._peg_._2335 or 1590_._472_._peg_._475
Subsystem: fructan biosynthesis

1. glycerol transport in/out via diffusion reversible
   Glycerol [cytosol] <-> Glycerol [extracellular]
   Genes: 1590_._472_._peg_._143 or 1590_._472_._peg_._2917 or 1590_._472_._peg_._320 or 1590_._472_._peg_._90 or 1590_._472_._peg_._969
Subsystem: glycerol degradation I

1. ATP:3'-dephospho-CoA 5-triphosphoribosyltransferase, EC 2.4.2.52, 2.7.8.25
   ATP + Dephospho-CoA <-> Adenine + 2'-(5''-triphosphoribosyl)-3'-dephospho-CoA  (cytosol)
   Genes: 1590_._472_._peg_._2015
Subsystem: citrate lyase activation

1. rxn03762, EC 2.5.1.66
   L-Arginine + Glyceraldehyde3-phosphate <-> Phosphate + H+ + L-N2-(2-Carboxyethyl)arginine  (cytosol)
   Genes: 1590_._472_._peg_._2003 or 1590_._472_._peg_._420
Subsystem: Clavulanic acid biosynthesis

1. acetyl-CoA:acetoacetyl-CoA C-acetyltransferase (thioester-hydrolysing, carboxymethyl-forming), EC 2.3.3.10, 4.1.3.5
   H2O + Acetyl-CoA + Acetoacetyl-CoA -> CoA + H+ + HMG-CoA  (cytosol)
   Genes: 1590_._472_._peg_._1742
Subsystem: Synthesis and degradation of ketone bodies

1. Glutathione: 15-HPETE oxidoreductase, EC 1.11.1.9
   2 GSH + 15(S)-HPETE <-> H2O + Oxidized glutathione + 15(S)-HETE  (cytosol)
   Genes: 1590_._472_._peg_._187
2. Glutathione: 5-HPETE oxidoreductase, EC 1.11.1.9
   2 GSH + 5(S)-HPETE <-> H2O + Oxidized glutathione + 5-HETE  (cytosol)
   Genes: 1590_._472_._peg_._187
Subsystem: Arachidonic acid metabolism

1. rxn07261, EC 2.7.8.1
   CMP + 2 H+ + Plasmenylethanolamine <-> CDPethanolamine + 1-Alkenyl-2-acylglycerol  (cytosol)
   Genes: 1590_._472_._peg_._1857
2. CDPethanolamine:1-alkyl-2-acylglycerol ethanolaminephosphotransferase, EC 2.7.8.1
   CDPethanolamine + 1-Alkyl-2-acylglycerol <-> CMP + 2 H+ + 1-Alkyl-2-acylglycerophosphoethanolamine  (cytosol)
   Genes: 1590_._472_._peg_._1857
Subsystem: Ether lipid metabolism

1. ATP:lipoate adenylyltransferase, EC 2.7.7.63
   ATP + Lipoate <-> PPi + Lipoyl-AMP  (cytosol)
   Genes: 1590_._472_._peg_._2230 or 1590_._472_._peg_._2301
Subsystem: Lipoic acid metabolism

1. UDP galactose:undecaprenyl-phosphate galactose phosphotransferase, EC 2.7.8.6
   UDP-galactose + Undecaprenylphosphate <-> UMP + alpha-D-Galactosyl-diphosphoundecaprenol  (cytosol)
   Genes: 1590_._472_._peg_._1780 or 1590_._472_._peg_._3117 or 1590_._472_._peg_._980
Subsystem: succinoglycan biosynthesis

1. rxn03921, EC 1.2.1.-
   H2O + NAD + 1-Hydroxy-2-naphthaldehyde <-> NADH + 2 H+ + 1-Hydroxy-2-naphthoate  (cytosol)
   Genes: 1590_._472_._peg_._2180
2. 2-formylbenzoate:NAD+ oxidoreductase, EC 1.2.1.78
   H2O + NAD + o-Formylbenzoic acid <-> NADH + 2 H+ + Phthalate  (cytosol)
   Genes: 1590_._472_._peg_._2180
Subsystem: Polycyclic aromatic hydrocarbon degradation

1. trans-3-Chloro-2-propene-1-ol:NAD+ oxidoreductase, EC 1.1.1.1
   NAD + trans-3-Chloro-2-propene-1-ol <-> NADH + H+ + 3-Chloroallyl aldehyde  (cytosol)
   Genes: 1590_._472_._peg_._1383 or 1590_._472_._peg_._2423 or 1590_._472_._peg_._2583 or 1590_._472_._peg_._277 or 1590_._472_._peg_._3056
2. cis-3-Chloro-2-propene-1-ol:NAD+ oxidoreductase, EC 1.1.1.1
   NAD + cis-3-Chloro-2-propene-1-ol <-> NADH + H+ + cis-3-Chloroallyl aldehyde  (cytosol)
   Genes: 1590_._472_._peg_._1383 or 1590_._472_._peg_._2423 or 1590_._472_._peg_._2583 or 1590_._472_._peg_._277 or 1590_._472_._peg_._3056
Subsystem: Chloroalkane and chloroalkene degradation

1. S-Adenosyl-L-methionine:5,7,4'-trihydroxyflavone 4'-O-methyltransferase, EC 2.1.1.75
   S-Adenosyl-L-methionine + Apigenin <-> S-Adenosyl-homocysteine + H+ + Acacetin  (cytosol)
   Genes: 1590_._472_._peg_._1415 or 1590_._472_._peg_._2693
Subsystem: Flavone and flavonol biosynthesis

1. (R)-Acetoin racemase, EC 5.1.2.4
   ACTN <-> (S)-Acetoin  (cytosol)
   Genes: 1590_._472_._peg_._1346
Subsystem: Butanoate metabolism

1. Farnesyl diphosphate:Isopentenyl diphosphate farnesyl cistransferase, EC 2.5.1.-
   Isopentenyldiphosphate + Farnesyldiphosphate -> PPi + H+ + trans,trans,cis-Geranylgeranyl diphosphate  (cytosol)
   Genes: 1590_._472_._peg_._1728
Subsystem: rubber biosynthesis

1. nitrite:NADP+ oxidoreductase, EC 1.7.1.2, 1.7.1.3
   H2O + NADP + Nitrite <-> NADPH + H+ + Nitrate  (cytosol)
   Genes: 1590_._472_._peg_._2780
Subsystem: Nitrogen metabolism

1. dimethylallyl-diphosphate:leachianone-G 2''-dimethylallyltransferase, EC 2.5.1.71
   DMAPP + Leachianone G <-> PPi + H+ + Sophoraflavanone G  (cytosol)
   Genes: 1590_._472_._peg_._1306
Subsystem: sophoraflavanone G biosynthesis

1. galactitol-1-phosphate:NAD+ oxidoreductase, EC 1.1.1.251
   NAD + Galactitol 1-phosphate <-> NADH + L-Tagatose 6-phosphate  (cytosol)
   Genes: 1590_._472_._peg_._3015
Subsystem: galactitol degradation

1. Phosphoenolpyruvate:glycerone phosphotransferase, EC 2.7.1.121
   Phosphoenolpyruvate + Glycerone <-> Pyruvate + Glycerone-phosphate  (cytosol)
   Genes: 1590_._472_._peg_._142 or 1590_._472_._peg_._142 or 1590_._472_._peg_._141 or (1590_._472_._peg_._139 or 1590_._472_._peg_._140)
Subsystem: glycerol degradation V

1. primary_alcohol:NAD+ oxidoreductase, EC 1.1.1.1, 1.1.1.71
   NAD + 1-Alcohol <-> NADH + H+ + RCHO  (cytosol)
   Genes: 1590_._472_._peg_._1383 or 1590_._472_._peg_._2423 or 1590_._472_._peg_._2583 or 1590_._472_._peg_._277 or 1590_._472_._peg_._3056
2. Acetyl-CoA:acetyl-CoA C-acetyltransferase, EC 2.3.1.9
   2 Acetyl-CoA -> CoA + Acetoacetyl-CoA  (cytosol)
Subsystem: Fatty Acid Degradation

1. rxn11040, EC 1.1.1.343, 1.1.1.44
   NAD + 6-Phospho-D-gluconate <-> NADH + CO2 + D-Ribulose5-phosphate  (cytosol)
   Genes: 1590_._472_._peg_._1272 or 1590_._472_._peg_._999
Subsystem: heterolactic fermentation

1. F(1)-ATPase, EC 3.6.3.14, 7.1.2.2
   ADP [cytosol] + Phosphate [cytosol] + 4 H+ [extracellular] <-> H2O [cytosol] + ATP [cytosol] + 3 H+ [cytosol]
   Genes: 1590_._472_._peg_._2004 and 1590_._472_._peg_._2005 and 1590_._472_._peg_._2006 and 1590_._472_._peg_._2007
Subsystem: ATP biosynthesis

1. alanine racemase, EC 5.1.1.1
   L-Alanine <-> D-Alanine  (cytosol)
   Genes: 1590_._472_._peg_._432 or 1590_._472_._peg_._1257
2. D-AlanineD-Alanine ligase (ADP-forming), EC 6.3.2.4
   ATP + 2 D-Alanine -> ADP + Phosphate + H+ + Ala-Ala  (cytosol)
Subsystem: D-Alanine metabolism

1. (S)-malate hydro-lyase (fumarate-forming), EC 4.2.1.2
   L-Malate <-> H2O + Fumarate  (cytosol)
   Genes: 1590_._472_._peg_._914
Subsystem: Citrate cycle (TCA cycle)

1. CTP:3-deoxy-D-manno-octulosonate cytidylyltransferase, EC 2.7.7.38
   CTP + KDO -> PPi + H+ + CMP-KDO  (cytosol)
   Genes: 1590_._472_._peg_._1727
Subsystem: Lipopolysaccharide biosynthesis

1. D-lactate dehydrogenase, EC 1.1.-.-, 1.1.2.4, 1.1.5.-
   D-Lactate + Ubiquinone-8 -> Pyruvate + Ubiquinol-8  (cytosol)
   Genes: 1590_._472_._peg_._1734 or 1590_._472_._peg_._700
Subsystem: superpathway of methylglyoxal degradation

1. dihydronicotinamide adenine dinucleotide-coenzyme Q reductase, EC 1.6.5.2, 1.6.5.3, 1.6.5.9
   NADH + H+ + Ubiquinone-8 -> NAD + Ubiquinol-8  (cytosol)
   Genes: 1590_._472_._peg_._260
Subsystem: aerobic respiration I (cytochrome c)

1. 2'-hydroxybiphenyl-2-sulfinate sulfohydrolase, EC 3.13.1.3
   H2O + 2'-Hydroxybiphenyl-2-sulfinate <-> Sulfite + 2-Biphenylol  (cytosol)
   Genes: 1590_._472_._peg_._146 or 1590_._472_._peg_._160 or 1590_._472_._peg_._163
Subsystem: dibenzothiophene desulfurization

1. 3-Ketolactose galactohydrolase, EC 3.2.1.23
   H2O + 3-Ketolactose <-> beta-D-Glucose + 3-Keto-beta-D-galactose  (cytosol)
   Genes: 1590_._472_._peg_._2944
Subsystem: lactose degradation II

1. violaxanthin-neoxanthin isomerase (epoxide-opening), EC 5.3.99.9
   Violaxanthin <-> Neoxanthin  (cytosol)
   Genes: 1590_._472_._peg_._2689 or 1590_._472_._peg_._499
2. violaxanthin-neoxanthin isomerase (epoxide-opening), EC 5.3.99.9
   9'-cis-Neoxanthin <-> 9-cis-Violaxanthin  (cytosol)
   Genes: 1590_._472_._peg_._2689 or 1590_._472_._peg_._499
Subsystem: Carotenoid biosynthesis

1. (Z)-phenylacetaldehyde-oxime hydro-lyase, EC 4.99.1.7
   (Z)-Phenylacetaldehyde oxime <-> H2O + Benzyl cyanide  (cytosol)
   Genes: 1590_._472_._peg_._432
Subsystem: Cyanoamino acid metabolism

1. geranylgeranyl-diphosphate:isopentenyl-diphosphate transtransferase, EC 2.5.1.81
   Isopentenyldiphosphate + Geranylgeranyl diphosphate -> PPi + H+ + pendp  (cytosol)
   Genes: (1590_._472_._peg_._868 or 1590_._472_._peg_._931) or 1590_._472_._peg_._869
Subsystem: ophiobolin F biosynthesis

1. Trichloroethanol:NAD+ oxidoreductase, EC 1.1.1.1
   NADH + H+ + Chloral hydrate <-> H2O + NAD + Trichloroethanol  (cytosol)
   Genes: 1590_._472_._peg_._1383 or 1590_._472_._peg_._2423 or 1590_._472_._peg_._2583 or 1590_._472_._peg_._277 or 1590_._472_._peg_._3056
Subsystem: Metabolism of xenobiotics by cytochrome P450

1. rxn07493, EC 2.7.7.-, 2.7.7.69
   Phosphate + H+ + GDP-L-galactose <-> GDP + L-Galactose 1-phosphate  (cytosol)
   Genes: 1590_._472_._peg_._1576
Subsystem: Ascorbate and aldarate metabolism

1. CMP-N-acetylneuraminate:alpha-N-acetylneuraminyl-2,3-beta-D-galactoside alpha-2,8-N-acetylneuraminyltransferase, EC 2.4.99.8
   CMP-N-acetylneuraminate + GM3 <-> CMP + H+ + GD3  (cytosol)
   Genes: 1590_._472_._peg_._1328
2. D-Galactosyl-N-acetyl-D-galactosaminyl-(N-acetylneuraminyl)-D- galactosyl-D-glucosylceramide galactohydrolase, EC 3.2.1.23
   H2O + GM1 <-> Galactose + GM2  (cytosol)
   Genes: 1590_._472_._peg_._2944
Subsystem: Glycosphingolipid biosynthesis - ganglio series

1. 4-Carboxymuconolactone carboxy-lyase, EC 4.1.1.44
   H+ + 4-Carboxymuconolactone -> CO2 + 3-oxoadipate-enol-lactone  (cytosol)
   Genes: 1590_._472_._peg_._2405
2. 4-hydroxybenzoate,NADH:oxygen oxidoreductase (1-hydroxylating, decarboxylating), EC 1.14.13.64
   H2O + NAD + CO2 + Quinol -> NADH + O2 + 2 H+ + 4-Hydroxybenzoate  (cytosol)
Subsystem: Benzoate degradation

1. S-methylmethionine homocysteine transmethylase, EC 2.1.1.10
   Homocysteine + S-Methyl-L-methionine <-> 2 L-Methionine + H+  (cytosol)
   Genes: 1590_._472_._peg_._1036
Subsystem: L-methionine salvage from L-homocysteine

1. 2-Isopentenyl-diphosphate:ATP delta2-isopentenyltransferase, EC 2.5.1.-, 2.5.1.112
   ATP + DMAPP <-> PPi + H+ + Isopentenyl-ATP  (cytosol)
   Genes: 1590_._472_._peg_._2801
2. 2-Isopentenyl-diphosphate:ADP delta2-isopentenyltransferase, EC 2.5.1.-, 2.5.1.112
   ADP + DMAPP <-> PPi + H+ + Isopentenyl-ADP  (cytosol)
   Genes: 1590_._472_._peg_._2801
Subsystem: Zeatin biosynthesis

1. rxn04658, EC 1.2.1.-
   NADPH + H+ + N2-Acetyl-L-aminoadipyl-delta-phosphate -> NADP + Phosphate + N2-Acetyl-L-aminoadipate semialdehyde  (cytosol)
   Genes: 1590_._472_._peg_._2180
Subsystem: L-lysine biosynthesis V

1. (2E,6E)-farnesyl-diphosphate lyase [(3E,6E)-alpha-farnesene-forming], EC 4.2.3.46
   Farnesyldiphosphate <-> PPi + H+ + alpha-Farnesene  (cytosol)
   Genes: 1590_._472_._peg_._1714
Subsystem: Sesquiterpenoid and triterpenoid biosynthesis

1. 5-fluorouridine monophosphate:diphosphate phospho-alpha-D-ribosyl-transferase, EC 2.4.2.10
   PRPP + 5-FU <-> PPi + 5-Fluorouridine monophosphate  (cytosol)
   Genes: 1590_._472_._peg_._2292
2. 5'-deoxy-5-fluorocytidine aminohydrolase, EC 3.5.4.5
   H2O + H+ + 5'-Deoxy-5-fluorocytidine <-> NH3 + Doxifluridine  (cytosol)
   Genes: 1590_._472_._peg_._1325
Subsystem: Drug metabolism - other enzymes

1. AMID5, EC 3.5.1.4
   H2O + Acrylamide -> NH3 + Acrylate  (cytosol)
   Genes: 1590_._472_._peg_._367
Subsystem: Styrene degradation

1. methyloxaloacetate carboxy-lyase (2-oxobutanoate-forming), EC 4.1.1.3
   CO2 + 2-Oxobutyrate <-> H+ + Methyloxaloacetate  (cytosol)
   Genes: 1590_._472_._peg_._1451
Subsystem: C5-Branched dibasic acid metabolism

1. 4-Hydroxyphenylpyruvate:oxygen oxidoreductase (decarboxylating), EC 1.2.3.13
   O2 + 2 p-hydroxyphenylpyruvate <-> 2 CO2 + 2 4-Hydroxyphenylacetate  (cytosol)
   Genes: 1590_._472_._peg_._2219 or 1590_._472_._peg_._3043 or 1590_._472_._peg_._3045 or 1590_._472_._peg_._680 or 1590_._472_._peg_._682
2. 3,4-Dihydroxyphenylethyleneglycol:NAD+ oxidoreductase, EC 1.1.1.1
   NAD + 3,4-Dihydroxyphenylethyleneglycol <-> NADH + H+ + 3,4-Dihydroxymandelaldehyde  (cytosol)
   Genes: 1590_._472_._peg_._1383 or 1590_._472_._peg_._2423 or 1590_._472_._peg_._2583 or 1590_._472_._peg_._277 or 1590_._472_._peg_._3056
Subsystem: Tyrosine metabolism

1. ATP:Sedoheptulose 7-phosphate 1-phosphotransferase, EC 2.7.1.11
   ATP + Sedoheptulose7-phosphate <-> ADP + H+ + Sedoheptulose 1,7-bisphosphate  (cytosol)
   Genes: 1590_._472_._peg_._1598 or (1590_._472_._peg_._1061 or 1590_._472_._peg_._827)
Subsystem: sedoheptulose bisphosphate bypass

1. D-glucose-6-phosphate:NADP+ 1-oxidoreductase, EC 1.1.1.363, 1.1.1.49
   NADP + D-glucose-6-phosphate <-> NADPH + H+ + 6-phospho-D-glucono-1-5-lactone  (cytosol)
   Genes: 1590_._472_._peg_._2259
Subsystem: pentose phosphate pathway (oxidative branch) I

1. D-Arabinonate hydro-lyase, EC 4.2.1.5
   D-Arabinonate <-> H2O + 2-Dehydro-3-deoxy-D-xylonate  (cytosol)
   Genes: 1590_._472_._peg_._118
Subsystem: superpathway of pentose and pentitol degradation

1. 4-methyl-2-oxopentanoate:NAD+ oxidoreductase (CoA-mehtylpropanoylating), EC 1.2.1.25
   NAD + CoA + 4MOP -> NADH + CO2 + Isovaleryl-CoA  (cytosol)
Subsystem: L-leucine degradation I

1. UDP-N-acetyl-D-glucosamine:undecaprenyl-phosphate N-acetyl-D-glucosamine phosphotransferase, EC 2.7.8.33
   UDP-N-acetylglucosamine + Undecaprenylphosphate -> UMP + Undecaprenyl diphospho N-acetyl-glucosamine  (cytosol)
Subsystem: enterobacterial common antigen biosynthesis

1. (S)-3-methyl-2-oxopentanoate:NAD+ 2-oxidoreductase (CoA-methylbutanoylating), EC 1.2.1.-, 1.2.1.25
   NAD + CoA + 3MOP -> NADH + CO2 + 2-Methylbutyryl-CoA  (cytosol)
Subsystem: L-isoleucine degradation I

1. Squalene synthase, EC 2.5.1.21
   NADP + 2 PPi + H+ + Supraene -> NADPH + 2 Farnesyldiphosphate  (cytosol)
Subsystem: superpathway of ergosterol biosynthesis I